Pathway: Porphyrin metabolism - Helicobacter pylori F32
KEGG pathway heq00860
Organism: Helicobacter pylori F32 (Prokaryotes > Bacteria > Campylobacterota > Helicobacter)
Projected from a reference pathway through KEGG orthologs, so not all of it need apply to this organism.
Class: Metabolism > Metabolism of cofactors and vitamins

[Heme biosynthesis, plants and bacteria, glutamate => heme (module M00121, complete in this genome)]
(1) L-Glutamate => L-Glutamyl-tRNA(Glu). tRNA(Glu) + L-Glutamate + ATP <=> L-Glutamyl-tRNA(Glu) + Diphosphate + AMP (R05578, EC 6.1.1.17). Catalysed by glutamyl-tRNA synthetase: gltX (HPF32_0855).
(2) L-Glutamyl-tRNA(Glu) => (S)-4-Amino-5-oxopentanoate. L-Glutamyl-tRNA(Glu) + NADPH + H+ <=> (S)-4-Amino-5-oxopentanoate + tRNA(Glu) + NADP+ (R04109, EC 1.2.1.70). Catalysed by glutamyl-tRNA reductase: hemA (HPF32_0249).
(3) (S)-4-Amino-5-oxopentanoate => 5-Aminolevulinate. 5-Aminolevulinate <=> (S)-4-Amino-5-oxopentanoate (R02272, EC 5.4.3.8). Catalysed by glutamate-1-semialdehyde 2,1-aminomutase: hemL (HPF32_0316).
(4) 5-Aminolevulinate => Porphobilinogen. 2 5-Aminolevulinate <=> Porphobilinogen + 2 H2O (R00036, EC 4.2.1.24). Catalysed by porphobilinogen synthase: hemB (HPF32_0171).
(5) Porphobilinogen => Hydroxymethylbilane. 4 Porphobilinogen + H2O <=> Hydroxymethylbilane + 4 Ammonia (R00084, EC 2.5.1.61). Catalysed by hydroxymethylbilane synthase: hemC (HPF32_0247).
(6) Hydroxymethylbilane => Uroporphyrinogen III. Hydroxymethylbilane <=> Uroporphyrinogen III + H2O (R03165, EC 4.2.1.75). Catalysed by uroporphyrinogen-III synthase: hemD (HPF32_1153).
(7) Uroporphyrinogen III => Coproporphyrinogen III. Uroporphyrinogen III <=> Coproporphyrinogen III + 4 CO2 (R03197, EC 4.1.1.37). Catalysed by uroporphyrinogen decarboxylase: hemE (HPF32_0579).
(8) Coproporphyrinogen III => Protoporphyrinogen IX. Coproporphyrinogen III + 2 S-Adenosyl-L-methionine <=> Protoporphyrinogen IX + 2 CO2 + 2 L-Methionine + 2 5'-Deoxyadenosine (R06895, EC 1.3.98.3). Catalysed by oxygen-independent coproporphyrinogen III oxidase: hemN_1 (HPF32_0654).
(9) Protoporphyrinogen IX => Protoporphyrin. Protoporphyrinogen IX + 3 Acceptor <=> Protoporphyrin + 3 Reduced acceptor (R12605, EC 1.3.99.-). Catalysed by protoporphyrinogen IX oxidase: HPF32_1371.
(10) Protoporphyrin => Heme. Protoporphyrin + Fe2+ <=> Heme + 2 H+ (R00310, EC 4.98.1.1). Catalysed by protoporphyrin/coproporphyrin ferrochelatase: hemH (HPF32_1016).

[Further reactions]
- Coproporphyrin III => Fe-coproporphyrin III. Fe-coproporphyrin III + 2 H+ <=> Coproporphyrin III + Fe2+ (R11329, EC 4.99.1.9). Catalysed by protoporphyrin/coproporphyrin ferrochelatase: hemH.
- Uroporphyrinogen I => Coproporphyrinogen I. Uroporphyrinogen I <=> Coproporphyrinogen I + 4 CO2 (R04972, EC 4.1.1.37). Catalysed by uroporphyrinogen decarboxylase: hemE.
- Heme => Biliverdin-IX-delta + Fe2+. Heme + 3 Reduced acceptor + 3 Oxygen <=> Biliverdin-IX-delta + CO + Fe2+ + 3 Acceptor + 3 H2O (R11816, EC 1.14.99.58). Catalysed by heme oxygenase (biliverdin-IX-beta and delta-forming): HPF32_0987.
- Heme => Biliverdin-IX-beta + Fe2+. Heme + 3 Reduced acceptor + 3 Oxygen <=> Biliverdin-IX-beta + CO + Fe2+ + 3 Acceptor + 3 H2O (R11817, EC 1.14.99.58). Catalysed by heme oxygenase (biliverdin-IX-beta and delta-forming): HPF32_0987.

[Modules complete in this genome]
- Heme biosynthesis, plants and bacteria, glutamate => heme (M00121)
